One subsystem of 390333.13 (Tjmoutinho/Lactobacillus), a genome-scale metabolic model of Lactobacillus delbrueckii subsp. bulgaricus ATCC 11842 = JCM 1002: 17 reactions and 19 genes.
The model file names no subsystems; reactions are grouped by the subsystem or pathway that their identifiers have in BiGG, VMH, KEGG or MetaCyc, so a group may be only a fragment of its pathway.

reaction | equation | compartment | EC | gene rule | PMID
ATP:L-aspartate 4-phosphotransferase | ATP + L-Aspartate <=> ADP + 4-Phospho-L-aspartate | cytosol | 2.7.2.4 | 390333_._13_._peg_._1716 | -
L-Aspartate-4-semialdehyde:NADP+ oxidoreductase (phosphorylating) | NADPH + H+ + 4-Phospho-L-aspartate => NADP + Phosphate + L-Aspartate4-semialdehyde | cytosol | 1.2.1.11 | 390333_._13_._peg_._1715 or 390333_._13_._peg_._1715 | -
L-Homoserine:NAD+ oxidoreductase | NAD + L-Homoserine <=> NADH + H+ + L-Aspartate4-semialdehyde | cytosol | 1.1.1.3 | 390333_._13_._peg_._1717 or 390333_._13_._peg_._1717 | -
L-Homoserine:NADP+ oxidoreductase | NADP + L-Homoserine <=> NADPH + H+ + L-Aspartate4-semialdehyde | cytosol | 1.1.1.3 | 390333_._13_._peg_._1717 or 390333_._13_._peg_._1717 | -
ATP:(R)-glycerate 3-phosphotransferase | ATP + Glycerate <=> ADP + H+ + 3-Phosphoglycerate | cytosol | 2.7.1.31 | 390333_._13_._peg_._648 or 390333_._13_._peg_._570 | -
3-Phospho-D-glycerate:NAD+ 2-oxidoreductase | NAD + 3-Phosphoglycerate <=> NADH + H+ + 3-Phosphonooxypyruvate | cytosol | 1.1.1.95 | (390333_._13_._peg_._1800 or 390333_._13_._peg_._657) or 390333_._13_._peg_._656 | -
3-Phosphoserine:2-oxoglutarate aminotransferase | 2-Oxoglutarate + phosphoserine <=> L-Glutamate + 3-Phosphonooxypyruvate | cytosol | 2.6.1.52 | 390333_._13_._peg_._655 | -
D-Glycerate:NADP+ 2-oxidoreductase | NADP + Glycerate <=> NADPH + H+ + Hydroxypyruvate | cytosol | 1.1.1.79, 1.1.1.81 | 390333_._13_._peg_._890 or 390333_._13_._peg_._890 | -
D-Glycerate:NAD+ 2-oxidoreductase | NAD + Glycerate <=> NADH + H+ + Hydroxypyruvate | cytosol | 1.1.1.26, 1.1.1.29, 1.1.1.81 | 390333_._13_._peg_._890 or 390333_._13_._peg_._890 or 390333_._13_._peg_._890 | -
ATP:L-homoserine O-phosphotransferase | ATP + L-Homoserine <=> ADP + H+ + O-Phospho-L-homoserine | cytosol | 2.7.1.39 | 390333_._13_._peg_._1110 | -
O-phospho-L-homoserine phosphate-lyase (adding water;L-threonine-forming) | H2O + O-Phospho-L-homoserine => Phosphate + L-Threonine | cytosol | 4.2.3.1, 4.2.99.2 | 390333_._13_._peg_._1109 | -
rxn12191 | NADP + Choline <=> NADPH + H+ + Betaine aldehyde | cytosol | 1.1.1.-, 1.1.1.1 | 390333_._13_._peg_._1581 or 390333_._13_._peg_._1582 or 390333_._13_._peg_._1583 or 390333_._13_._peg_._918 | -
choline dehydrogenase | NAD + Choline <=> NADH + H+ + Betaine aldehyde | cytosol | 1.1.1.1 | 390333_._13_._peg_._1581 or 390333_._13_._peg_._1582 or 390333_._13_._peg_._1583 or 390333_._13_._peg_._918 | -
L-serine hydro-lyase (adding hydrogen sulfide, L-cysteine-forming) | L-Serine + H+ + H2S <=> H2O + L-Cysteine | cytosol | 4.2.1.22 | 390333_._13_._peg_._1693 | -
S-aminomethyldihydrolipoylprotein:(6S)-tetrahydrofolate aminomethyltransferase (ammonia-forming) | Tetrahydrofolate + S-Aminomethyldihydrolipoylprotein => NH3 + 5-10-Methylenetetrahydrofolate + Dihydrolipolprotein | cytosol | 2.1.2.10 | 390333_._13_._peg_._1931 | -
L-cystathionine cysteine-lyase (deaminating; 2-oxobutanoate-forming) | H2O + Cystathionine => NH3 + L-Cysteine + 2-Oxobutyrate | cytosol | 4.4.1.1 | 390333_._13_._peg_._1694 | -
S-Adenosyl-L-methionine:glycine N-methyltransferase | S-Adenosyl-homocysteine + H+ + Sarcosine => S-Adenosyl-L-methionine + Glycine | cytosol | 2.1.1.156, 2.1.1.162, 2.1.1.20 | - | -

Subsystem: Glycine, serine and threonine metabolism